One subsystem of 56957.0 (lanl/friendlyNets), a genome-scale metabolic model of Thermus oshimai: 39 reactions and 29 genes.
The model file names no subsystems; reactions are grouped by the subsystem or pathway that their identifiers have in BiGG, VMH, KEGG or MetaCyc, so a group may be only a fragment of its pathway.

- UroporphyrinogenI + 4 H+ → CoproporphyrinogenI + 4 CO2 in the cytosol. Uroporphyrinogen I carboxy-lyase (EC 4.1.1.37), encoded by AFV76400.1.
- Cob(I)yrinate diamide + ATP + H+ → Triphosphate + Adenosyl cobyrinate diamide in the cytosol. ATP:cob(I)yrinic acid-a,c-diamide Cobeta-adenosyltransferase (EC 2.5.1.17), encoded by AFV77298.1 or AFV77039.1.
- 4 H2O + 4 ATP + 4 L-Glutamine + Adenosyl cobyrinate diamide → 4 ADP + 4 Phosphate + 4 L-Glutamate + 4 H+ + Adenosylcobyric acid in the cytosol. adenosylcobyric acid synthase (glutamine-hydrolysing) (EC 6.3.5.10), encoded by AFV77319.1.
- tRNA-Glu + ATP + L-Glutamate → L-Glutamyl-tRNA-Glu + PPi + AMP + H+ in the cytosol. L-Glutamate:tRNA(Glu) ligase (AMP-forming) (EC 6.1.1.17, 6.1.1.24), encoded by AFV76801.1.
- NADPH + H+ + L-Glutamyl-tRNA-Glu ⇌ NADP + L-Glutamate1-semialdehyde + tRNA-Glu in the cytosol. L-glutamate-semialdehyde: NADP+ oxidoreductase(L-glutamyl-tRNA(Glu)-forming) (EC 1.2.1.70), encoded by AFV75455.1.
- 5-Aminolevulinate ⇌ L-Glutamate1-semialdehyde in the cytosol. (S)-4-Amino-5-oxopentanoate 4,5-aminomutase (EC 5.4.3.8), encoded by AFV75999.1.
- (R)-1-Aminopropan-2-yl phosphate + Adenosylcobyric acid + ATP → Adenosyl cobinamide phosphate + ADP + Phosphate + H+ in the cytosol. adenosylcobyric acid:(R)-1-aminopropan-2-yl phosphate ligase (EC 6.3.1.10), encoded by AFV77314.1.
- GTP + Adenosyl cobinamide phosphate → Adenosylcobinamide-GDP + PPi + H+ in the cytosol. Adenosyl cobinamide phosphate guanyltransferase (EC 2.7.7.62), encoded by AFV77319.1.
- alpha-Ribazole + Adenosylcobinamide-GDP ⇌ Calomide + H+ + GMP in the cytosol. Adenosylcobalamin 5'-phosphate synthase (EC 2.7.8.26), encoded by AFV77299.1.
- 1-Aminopropan-2-ol + ATP + Adenosylcobyric acid → ADP + Phosphate + H+ + Adenosyl cobinamide in the cytosol. adenosylcobyric acid:(R)-1-aminopropan-2-ol ligase (ADP-forming) (EC 6.3.1.10), encoded by AFV77314.1.
- Adenosyl cobinamide + ATP → ADP + H+ + Adenosyl cobinamide phosphate in the cytosol. Adenosyl cobinamide kinase (EC 2.7.1.156), encoded by AFV77319.1.
- GTP + Adenosyl cobinamide → GDP + H+ + Adenosyl cobinamide phosphate in the cytosol. rxn04413 (EC 2.7.1.156), encoded by AFV77319.1.
- Heme + H2O + Farnesyldiphosphate → hemeO + PPi + H+ in the cytosol. protoheme IX farnesyltransferase (EC 2.5.1.-), encoded by AFV75122.1.
- 2 5-Aminolevulinate → 2 H2O + H+ + Porphobilinogen in the cytosol. 5-aminolevulinate hydro-lyase (adding 5-aminolevulinate and cyclizing; porphobilinogen-forming) (EC 4.2.1.24), encoded by AFV75421.1.
- 4 Porphobilinogen + H2O → Hydroxymethylbilane + 4 NH3 in the cytosol. porphobilinogen:(4-[2-carboxyethyl]-3-[carboxymethyl]pyrrol-2-yl)methyltransferase (hydrolysing) (EC 2.5.1.61, 4.3.1.8), encoded by AFV77180.1.
- Hydroxymethylbilane ⇌ UroporphyrinogenIII + H2O in the cytosol. Hydroxymethylbilane hydro-lyase(cyclizing) (EC 4.2.1.75), encoded by AFV75456.1 or AFV77288.1.
- 4 H+ + UroporphyrinogenIII → CoproporphyrinogenIII + 4 CO2 in the cytosol. Uroporphyrinogen-III carboxy-lyase (EC 4.1.1.37), encoded by AFV76400.1.
- Precorrin 2 + NAD ⇌ Sirohydrochlorin + NADH + 2 H+ in the cytosol. S-Adenosyl-L-methionine:uroporphyrin-III C-methyltransferase (EC 1.3.1.76), encoded by AFV77289.1.
- Co2+ + Sirohydrochlorin ⇌ Cobalt-precorrin 2 + 2 H+ in the cytosol. sirohydrochlorin cobalt-lyase (EC 4.99.1.3), encoded by AFV77311.1.
- S-Adenosyl-L-methionine + Cobalt-precorrin 2 ⇌ Cobalt-factor III + S-Adenosyl-homocysteine + H+ in the cytosol. S-adenosyl-L-methionine:cobalt-factor-II C20-methyltransferase (EC 2.1.1.151), encoded by AFV77307.1.
- S-Adenosyl-L-methionine + Cobalt-precorrin 4 ⇌ S-Adenosyl-homocysteine + Cobalt-precorrin 5 + H+ in the cytosol. cobalt-precorrin-4 methyltransferase (EC 2.1.1.133), encoded by AFV77308.1.
- S-Adenosyl-L-methionine + Cobalt-precorrin 5B ⇌ Cobalt-precorrin 6 + S-Adenosyl-homocysteine + H+ in the cytosol. S-adenosyl-L-methionine:cobalt-precorrin-5B (C1)-methyltransferase (EC 2.1.1.195), encoded by AFV77304.1.
- Cobalt-precorrin 3 + S-Adenosyl-L-methionine ⇌ S-Adenosyl-homocysteine + Cobalt-precorrin 4 in the cytosol. precorrin-3B C17-methyltransferase (EC 2.1.1.131), encoded by AFV77309.1.
- Cobalt-precorrin 6B + S-Adenosyl-L-methionine ⇌ S-Adenosyl-homocysteine + H+ + Cobalt-precorrin 7 in the cytosol. rxn07588 (EC 2.1.1.-, 2.1.1.132), encoded by AFV77306.1.
- S-Adenosyl-L-methionine + Cobalt-precorrin 7 ⇌ S-Adenosyl-homocysteine + H+ + Cobalt-precorrin 8 in the cytosol. S-adenosyl-L-methionine:cobalt-precorrin-7 C5-methyltransferase (EC 2.1.1.289), encoded by AFV77306.1.
- Cobalt-precorrin 8 + 2 H+ ⇌ Cobyrinate in the cytosol. precorrin-8X methylmutase (EC 5.4.1.2, 5.4.99.60), encoded by AFV77305.1.
- 2 H2O + 2 ATP + 2 L-Glutamine + Cobyrinate → Cob(II)yrinate diamide + 2 ADP + 2 Phosphate + 2 L-Glutamate + 2 H+ in the cytosol. cobyrinate:L-glutamine amido-ligase (ADP-forming) (EC 6.3.5.11), encoded by AFV77295.1.
- Cobalt-precorrin 7 + S-Adenosyl-L-methionine → CO2 + S-Adenosyl-homocysteine + Cobalt-precorrin 8 in the cytosol. S-adenosyl-L-methionine:precorrin-7 C15-methyltransferase (C-12-decarboxylating) (EC 2.1.1.196), encoded by AFV77306.1.
- H2O + Cobalt-precorrin 5 ⇌ Cobalt-precorrin 5B + Acetaldehyde in the cytosol. cobalt-precorrin 5A acylhydrolase (EC 3.7.1.12), encoded by AFV77310.1.
- Siroheme + 2 H+ ⇌ Sirohydrochlorin + Fe2+ in the cytosol. S-Adenosyl-L-methionine:uroporphyrin-III C-methyltransferase (EC 4.99.1.4), encoded by AFV77289.1.
- O2 + 4 H+ + 4 Fe2+ → 2 H2O + 4 fe3 in the cytosol. Fe(II):oxygen oxidoreductase (EC 1.16.3.1), encoded by AFV76066.1.
- L-Threonine phosphate + H+ → CO2 + (R)-1-Aminopropan-2-yl phosphate in the cytosol. L-threonine-O-3-phosphate carboxy-lyase (EC 4.1.1.81), encoded by AFV77317.1.
- Cobinamide + ATP + H+ → Triphosphate + Adenosyl cobinamide in the cytosol. ATP:cobinamide Cobeta-adenosyltransferase (EC 2.5.1.17), encoded by AFV77039.1 or AFV77298.1 or AFV77298.1.
- 2 ProtoporphyrinogenIX + 3 O2 → 2 Protoporphyrin + 6 H2O in the cytosol. Protoporphyrinogen-IX:oxygen oxidoreductase (EC 1.3.3.4), encoded by AFV76402.1.
- 3 O2 + ProtoporphyrinogenIX ⇌ 3 H2O2 + Protoporphyrin in the cytosol. protoporphyrinogen oxidase (EC 1.3.3.4), encoded by AFV76402.1.
- ATP + Cbl → Calomide + Triphosphate in the cytosol. ATP:cob(I)alamin Co-beta-adenosyltransferase (EC 2.5.1.17), encoded by AFV77298.1 or AFV77039.1.
- Dimethylbenzimidazole + Nicotinate ribonucleotide ⇌ H+ + Niacin + alpha-Ribazole 5'-phosphate in the cytosol. Nicotinate-nucleotide:dimethylbenzimidazole phospho-D-ribosyltransferase (EC 2.4.2.21), encoded by AFV77301.1.
- alpha-Ribazole 5'-phosphate + H2O → alpha-Ribazole + Phosphate in the cytosol. alpha-ribazole 5-phosphate phosphatase (EC 3.1.3.73), encoded by AFV77302.1.
- NAD + 7(1)-Hydroxychlorophyll a → NADH + H+ + Chlorophyll b in the cytosol. 7(1)-hydroxychlorophyll-a:NAD+ oxidoreductase (EC 1.1.1.294), no gene assigned.

Genes: AFV76400.1, AFV77308.1, AFV77314.1, AFV77180.1, AFV75456.1, AFV77288.1, AFV77298.1, AFV77039.1, AFV76801.1, AFV75122.1, AFV75421.1, AFV77289.1, AFV77317.1, AFV77319.1, AFV75999.1, AFV77305.1, AFV77310.1, AFV77311.1, AFV77304.1, AFV77302.1, AFV77299.1, AFV76402.1, AFV77295.1, AFV76066.1, AFV77301.1, AFV77309.1, AFV77306.1, AFV75455.1, AFV77307.1

Subsystem: Porphyrin and chlorophyll metabolism